4-deoxy-L-threo-hex-4-enopyranuronate degradation in an organism or community that the file does not name
Subsystem of 180_genome (pavan-kumar-s/community_modelling), a genome-scale metabolic model of an organism or community that the file does not name. It holds 4 reactions and 4 genes.

1. ATP:2-dehydro-3-deoxy-D-gluconate 6-phosphotransferase (rxn01123_c0), EC 2.7.1.178, 2.7.1.45
   ATP + 2-keto-3-deoxygluconate → H+ + ADP + 2-Keto-3-deoxy-6-phosphogluconate  (cytosol)
   Genes: NODE_1_1835635_1834679

2. 2-Dehydro-3-deoxy-D-gluconate:NAD+ 5-oxidoreductase (rxn01124_c0), EC 1.1.1.125
   NAD + 2-keto-3-deoxygluconate ⇌ H+ + NADH + 2,5-Diketo-3-deoxy-D-gluconate  (cytosol)
   Genes: NODE_1_1225880_1225131 or NODE_1_1337391_1336639

3. D-4-Hydroxy-2-oxoglutarate glyoxylate-lyase (rxn15044_c0), EC 4.1.1.112, 4.1.1.3, 7.2.4.2
   (2R)-2-hydroxy-4-oxopentanedioate ⇌ Pyruvate + Glyoxalate  (cytosol)
   Genes: NODE_1_199504_202917

4. ATP:2-dehydro-3-deoxy-D-gluconate 6-phosphotransferase (rxn15220_c0), EC 2.7.1.178, 2.7.1.45
   ATP + 2-keto-3-deoxygluconate → H+ + ADP + 2-Dehydro-3-deoxy-D-galactonate 6-phosphate  (cytosol)
   Genes: NODE_1_1835635_1834679

Genes: NODE_1_1835635_1834679, NODE_1_1225880_1225131, NODE_1_1337391_1336639, NODE_1_199504_202917